One subsystem of Arnold2014_WT_Cntl_Loopless_Cyclic (HAHerrmann/FluxSamplingCol0Fum2), a genome-scale metabolic model of Arabidopsis thaliana: 7 reactions and 11 genes.

1. Asp-SeA dehydrogenase, EC 1.2.1.11
   NADPH + H+, proton + Aspartyl-4-phosphate → Aspartate 4-semialdehyde + Orthophosphate + NADP+  (chloroplast)
   Genes: 2*(AT1G14810)

2. DHD synthase, EC 4.2.1.52
   Aspartate 4-semialdehyde + Pyruvate → 2 H2O, water + H+, proton + 2,3-Dihydrodipicolinate  (chloroplast)
   Genes: DHDPS2 or DHDPS1 Closed in the default model.

3. DHD reductase, EC 1.3.1.26, 1.17.1.8
   NADH + 2,3-Dihydrodipicolinate + H+, proton → 2,3,4,5-Tetrahydrodipicolinate + NAD+  (chloroplast)
   Genes: CRR1 or AT3G59890 or AT2G44040 Closed in the default model.

4. DAP aminotransferase, EC 2.6.1.83
   2,3,4,5-Tetrahydrodipicolinate + H+, proton + Glutamate + H2O, water → alpha-Ketoglutarate, 2-Oxoglutarate + Diaminopimelate  (chloroplast)
   Genes: 2*(AGD2) Closed in the default model.

5. DAP epimerase, EC 5.1.1.7
   Diaminopimelate → meso-Diaminopimelate  (chloroplast)
   Genes: AT3G53580 Closed in the default model.

6. DAP decarboxylase, EC 4.1.1.20
   meso-Diaminopimelate + H+, proton → CO2, carbon dioxide + Lysine  (chloroplast)
   Genes: AT3G14390 or AT5G11880 Closed in the default model.

7. DHD reductase, EC 1.3.1.26, 1.17.1.8
   H+, proton + NADPH + 2,3-Dihydrodipicolinate → NADP+ + 2,3,4,5-Tetrahydrodipicolinate  (chloroplast)
   Genes: CRR1 or AT3G59890 or AT2G44040 Closed in the default model.

Genes: 2*, AT1G14810, DHDPS2, DHDPS1, CRR1, AT3G59890, AT2G44040, AGD2, AT3G53580, AT3G14390, AT5G11880

Subsystem: lysine synthesis